Nucleotide interconversion in Escherichia coli O157 H7 str EC1212
Subsystem of AGORA2 Escherichia coli O157 H7 str EC1212, a genome-scale metabolic model of Escherichia coli O157 H7 str EC1212, version 2.01. It holds 77 reactions and 47 genes.

- 2,3-cyclic UMP(1-) + H2O → 3-UMP(2-) + H+ in the cytosol. 2,3-Cyclic UMP 3-nucleotidohydrolase (EC 3.1.4.16), encoded by ECOD_RS15570. MetaNetX MNXR34.
- 2,3-Cyclic CMP + H2O → 3-cmp + H+ in the cytosol. 2,3-Cyclic CMP 3-nucleotidohydrolase (EC 3.1.4.16), encoded by ECOD_RS15570. MetaNetX MNXR35.
- 2,3-Cyclic AMP + H2O → 3-AMP(2-) + H+ in the cytosol. 2,3-Cyclic AMP 3-nucleotidohydrolase (EC 3.1.4.16), encoded by ECOD_RS15570. MetaNetX MNXR36.
- 2,3-Cyclic GMP + H2O → 3-GMP + H+ in the cytosol. 2,3-Cyclic GMP 3-nucleotidohydrolase (EC 3.1.4.16), encoded by ECOD_RS15570. MetaNetX MNXR37.
- AMP + ATP ⇌ 2 ADP in the cytosol. Adenylate Kinase (EC 2.7.4.3), encoded by 941435.3.141_17.peg. Rhea 12976; KEGG R00127; MetaNetX MNXR95450.
- AMP + triphosphate(5-) ⇌ ADP + Diphosphate in the cytosol. adenylate kinase (Inorganic triphosphate) (EC 2.7.4.3), encoded by ECOD_RS24075. MetaNetX MNXR480.
- AMP + GTP ⇌ ADP + GDP in the cytosol. Adentylate Kinase (GTP) (EC 2.7.4.10, 2.7.4.4), encoded by 941435.3.141_17.peg. MetaNetX MNXR95452.
- ATP → 3,5-cyclic AMP(1-) + Diphosphate in the cytosol. Adenylate Cyclase (EC 4.6.1.1), encoded by (ECOD_RS05140 or ECOD_RS13395) or (ECOD_RS13395 or ECOD_RS05140). Rhea 15392; KEGG R00089; MetaNetX MNXR95444.
- ADPribose + H2O → AMP + 2 H+ + alpha-D-Ribose 5-phosphate in the cytosol. ADPribose Diphosphatase (EC 3.6.1.13), encoded by ECOD_RS05210. MetaNetX MNXR95480.
- AMP + H2O → Adenine + alpha-D-Ribose 5-phosphate in the cytosol. AMP nucleosidase (EC 3.2.2.4), encoded by ECOD_RS08370. MetaNetX MNXR68363.
- Adenine + H2O + H+ → Hypoxanthine + Ammonium in the cytosol. adenine deaminase (EC 3.5.4.2), encoded by ECOD_RS12720. Rhea 23691; KEGG R01244; MetaNetX MNXR95443.
- H2O + Hypoxanthine + NAD+ → H+ + NADH + Xanthine in the cytosol. hypoxanthine dehydrogenase (EC 1.17.1.4), encoded by ECOD_RS20775 or ECOD_RS06040 or ECOD_RS06035 or ECOD_RS06030. Rhea 24673; KEGG R01768; MetaNetX MNXR100747.
- phosphate + xanthosine ⇌ alpha-D-Ribose 1-phosphate + Xanthine in the cytosol. Purine-Nucleoside Phosphorylase (Xanthosine) (EC 2.4.2.-, 2.4.2.1), encoded by ECOD_RS16260. Rhea 27641; KEGG R02297; MetaNetX MNXR103349.
- Adenosine + phosphate ⇌ Adenine + alpha-D-Ribose 1-phosphate in the cytosol. Purine-Nucleoside Phosphorylase (Adenosine) (EC 2.4.2.1), encoded by ECOD_RS16260. Rhea 27645; KEGG R01561; MetaNetX MNXR103343.
- P(1),P(4)-bis(5-adenosyl) tetraphosphate(4-) + H2O → 2 ADP + 2 H+ in the cytosol. Ap4A hydrolase (EC 3.6.1.41), encoded by ECOD_RS16590. MetaNetX MNXR734.
- H2O + adenosine 3,5-bismonophosphate(4-) → AMP + phosphate in the cytosol. 3, 5-Bisphosphate Nucleotidase (EC 3.1.3.7, 3.1.3.97), encoded by ECOD_RS15575. Rhea 10043; KEGG R00188; MetaNetX MNXR96321.
- ATP + Cytidine → ADP + CMP + H+ in the cytosol. ATPcytidine 5-Phosphotransferase (EC 2.7.1.213, 2.7.1.48), encoded by ECOD_RS18400. Rhea 24677; KEGG R00513; MetaNetX MNXR97041.
- Cytidine + GTP → CMP + GDP + H+ in the cytosol. cytidine kinase (GTP) (EC 2.7.1.213, 2.7.1.48), encoded by ECOD_RS18400. Rhea 28165; KEGG R00517; MetaNetX MNXR97042.
- ATP + CMP ⇌ ADP + CDP in the cytosol. Cytidylate Kinase (CMP) (EC 2.7.4.14, 2.7.4.25), encoded by ECOD_RS22340. Rhea 11603; KEGG R00512; MetaNetX MNXR97047.
- AMP + CTP ⇌ ADP + CDP in the cytosol. adenylate kinase (CTP), encoded by 941435.3.141_17.peg.
- ATP + CDP ⇌ ADP + CTP in the cytosol. Nucleoside-Diphosphate Kinase (ATP:CDP) (EC 2.7.4.6), encoded by ECOD_RS07685. Rhea 25240; KEGG R00570; MetaNetX MNXR101936.
- CTP + H2O + H+ → Ammonium + UTP in the cytosol. dCTP deaminase (EC 3.5.4.13), encoded by ECOD_RS18395. MetaNetX MNXR82167.
- ATP + Ammonium + UTP → ADP + CTP + 2 H+ + phosphate in the cytosol. CTP Synthase (NH3) (EC 6.3.4.2), encoded by ECOD_RS06480. Rhea 16600; KEGG R00571; MetaNetX MNXR96944.
- CTP + Reduced thioredoxin → dCTP + H2O + Oxidized thioredoxin in the cytosol. ribonucleoside-triphosphate reductase (CTP) (EC 1.17.4.2), encoded by ECOD_RS15680. KEGG R02022; MetaNetX MNXR104076.
- AMP + dCTP ⇌ ADP + dCDP in the cytosol. adenylate kinase (dCTP), encoded by 941435.3.141_17.peg.
- ATP + dCMP ⇌ ADP + dCDP in the cytosol. Cytidylate Kinase (dCMP) (EC 2.7.4.13, 2.7.4.14, 2.7.4.25), encoded by ECOD_RS22340. Rhea 25097; KEGG R01665; MetaNetX MNXR97053.
- ATP + dCDP ⇌ ADP + dCTP in the cytosol. Nucleoside-Diphosphate Kinase (ATP:dCDP) (EC 2.7.4.6), encoded by ECOD_RS07685. Rhea 27681; KEGG R02326; MetaNetX MNXR101939.
- dCTP + H2O + H+ → dUTP + Ammonium in the cytosol. dCTP deaminase (EC 3.5.4.13), encoded by ECOD_RS18395. Rhea 22683; KEGG R02325; MetaNetX MNXR97201.
- AMP + dUTP ⇌ ADP + dUDP in the cytosol. adenylate kinase (dUTP), encoded by 941435.3.141_17.peg.
- ATP + dUDP ⇌ ADP + dUTP in the cytosol. Nucleoside-Diphosphate Kinase (ATP:dUDP) (EC 2.7.4.6), encoded by ECOD_RS07685. Rhea 28585; KEGG R02331; MetaNetX MNXR101938.
- Cytidine + UTP → CMP + H+ + UDP in the cytosol. UTPcytidine 5-phosphotransferase (EC 2.7.1.48), encoded by ECOD_RS18400. MetaNetX MNXR73672.
- ATP + UDP ⇌ ADP + UTP in the cytosol. Nucleoside-Diphosphate Kinase (ATP:UDP) (EC 2.7.4.6), encoded by 941435.3.3827_16.peg. Rhea 25101; KEGG R00156; MetaNetX MNXR101935.
- Reduced thioredoxin + UTP → dUTP + H2O + Oxidized thioredoxin in the cytosol. ribonucleoside-triphosphate reductase (UTP) (EC 1.17.4.2), encoded by ECOD_RS15680. KEGG R02023; MetaNetX MNXR104079.
- AMP + UTP ⇌ ADP + UDP in the cytosol. Uridine triphosphate:AMP phosphotransferase (EC 2.7.4.10), encoded by 941435.3.141_17.peg. MetaNetX MNXR73615.
- CDP + Reduced thioredoxin → dCDP + H2O + Oxidized thioredoxin in the cytosol. Ribonucleoside-Diphosphate Reductase (CDP) (EC 1.17.4.1), encoded by ECOD_RS19875 or (ECOD_RS06960 and ECOD_RS06955 and ECOD_RS06950) or ECOD_RS19870. KEGG R02024; MetaNetX MNXR104064.
- ATP + dGMP ⇌ ADP + dGDP in the cytosol. Deoxyguanylate Kinase (dGMP:ATP) (EC 2.7.4.12, 2.7.4.13, 2.7.4.8), encoded by ECOD_RS14985 or ECOD_RS12425. Rhea 12700; KEGG R02090; MetaNetX MNXR97320.
- AMP + dGTP ⇌ ADP + dGDP in the cytosol. adenylate kinase (dGTP), encoded by 941435.3.141_17.peg.
- ATP + dGDP ⇌ ADP + dGTP in the cytosol. Nucleoside-Diphosphate Kinase (ATP:dGDP) (EC 2.7.4.6), encoded by ECOD_RS07685. Rhea 27693; KEGG R01857; MetaNetX MNXR96118.
- ATP + Deoxyuridine → ADP + dUMP + H+ in the cytosol. Deoxyuridine Kinase (ATP:Deoxyuridine) (EC 2.7.1.145, 2.7.1.21), encoded by ECOD_RS00835. Rhea 28209; KEGG R02099; MetaNetX MNXR97817.
- dUMP + 5,10-Methylenetetrahydrofolate → 7,8-Dihydrofolate + dTMP in the cytosol. Thymidylate Synthase (EC 2.1.1.45), encoded by 941435.3.4150_20.peg. KEGG R02101; MetaNetX MNXR104889.
- ATP + dTMP → ADP + dTDP in the cytosol. DTMP Kinase (EC 2.7.4.12, 2.7.4.13, 2.7.4.9), encoded by ECOD_RS01525. Rhea 13520; KEGG R02094; MetaNetX MNXR97804.
- AMP + dTTP ⇌ ADP + dTDP in the cytosol. adenylate kinase (dTTP), encoded by 941435.3.141_17.peg.
- ATP + dTDP ⇌ ADP + dTTP in the cytosol. Nucleoside-Diphosphate Kinase (ATP:dTDP) (EC 2.7.4.6), encoded by ECOD_RS07685. Rhea 27685; KEGG R02093; MetaNetX MNXR101937.
- Deoxyuridine + phosphate ⇌ 2-Deoxy-D-ribose 1-phosphate + uracil in the cytosol. Deoxyuridine Phosphorylase (EC 2.4.2.1, 2.4.2.2, 2.4.2.3, 2.4.2.4), encoded by ECOD_RS16260. Rhea 22827; KEGG R02484; MetaNetX MNXR97818.
- Guanosine 3-diphosphate 5-triphosphate + H2O → H+ + phosphate + Guanosine 3,5-bis(diphosphate) in the cytosol. guanosine-5-triphosphate,3-diphosphate diphosphatase (EC 3.6.1.40), encoded by ECOD_RS13245. MetaNetX MNXR69191.
- H2O + Guanosine 3,5-bis(diphosphate) → GDP + Diphosphate in the cytosol. guanosine-3,5-bis(diphosphate) 3-diphosphatase (EC 3.1.7.2), encoded by ECOD_RS06460 or ECOD_RS12435. MetaNetX MNXR69771.
- H2O + Inosine → Hypoxanthine + D-ribose in the cytosol. Inosine hydrolase (EC 3.2.2.8), encoded by ECOD_RS19560 or ECOD_RS16480. MetaNetX MNXR69281.
- ATP + GDP ⇌ ADP + GTP in the cytosol. Nucleoside-Diphosphate Kinase (ATP:GDP) (EC 2.7.4.6), encoded by ECOD_RS07685. Rhea 27689; KEGG R00330; MetaNetX MNXR96119.
- dAMP(2-) + H2O → 2-deoxyadenosine + phosphate in the cytosol. 5-Nucleotidase (dAMP) (EC 3.1.3.5, 3.1.3.89), encoded by ECOD_RS24045. Rhea 29374; KEGG R02088; MetaNetX MNXR102036.
- 2-deoxyadenosine + H2O + H+ → Deoxyinosine + Ammonium in the cytosol. Deoxyadenosine Deaminase (EC 3.5.4.4), encoded by ECOD_RS03430. Rhea 28193; KEGG R02556; MetaNetX MNXR97076.
- AMP + H2O → Adenosine + phosphate in the cytosol. 5-Nucleotidase (AMP) (EC 3.1.3.5), encoded by ECOD_RS24045. Rhea 29378; KEGG R00183; MetaNetX MNXR102037.
- dGMP + H2O → Deoxyguanosine + phosphate in the cytosol. 5-Nucleotidase (dGMP) (EC 3.1.3.5, 3.1.3.89), encoded by ECOD_RS24045. Rhea 29382; KEGG R01968; MetaNetX MNXR102038.
- ADP + Reduced thioredoxin → dADP + H2O + Oxidized thioredoxin in the cytosol. Ribonucleoside-Diphosphate Reductase (ADP) (EC 1.17.4.1), encoded by ECOD_RS19875 or (ECOD_RS06955 and ECOD_RS06960 and ECOD_RS06950) or ECOD_RS19870. KEGG R02017; MetaNetX MNXR104060.
- AMP + dATP ⇌ ADP + dADP in the cytosol. adenylate kinase (dATP), encoded by 941435.3.141_17.peg.
- dATP + GMP ⇌ dADP + GDP in the cytosol. guanylate kinase (GMPdATP) (EC 2.7.4.8), encoded by ECOD_RS12425 or ECOD_RS14985. MetaNetX MNXR69139.
- ATP + dADP ⇌ ADP + dATP in the cytosol. Nucleoside-Diphosphate Kinase (ATP:dADP) (EC 2.7.4.6), encoded by ECOD_RS07685. Rhea 27677; KEGG R01137; MetaNetX MNXR101940.
- ATP + dAMP(2-) ⇌ ADP + dADP in the cytosol. ATP:AMP Phosphotransferase Ec:2.7.4.11, encoded by ECOD_RS24075. MetaNetX MNXR68634.
- GDP + Reduced thioredoxin → dGDP + H2O + Oxidized thioredoxin in the cytosol. Ribonucleoside-Diphosphate Reductase (GDP) (EC 1.17.4.1), encoded by ECOD_RS19875 or (ECOD_RS06955 and ECOD_RS06960 and ECOD_RS06950) or ECOD_RS19870. KEGG R02019; MetaNetX MNXR104062.
- Reduced thioredoxin + UDP → dUDP + H2O + Oxidized thioredoxin in the cytosol. Ribonucleoside-Diphosphate Reductase (UDP) (EC 1.17.4.1), encoded by ECOD_RS19875 or (ECOD_RS06960 and ECOD_RS06955 and ECOD_RS06950) or ECOD_RS19870. KEGG R02018; MetaNetX MNXR104066.
- ATP + Reduced thioredoxin → dATP + H2O + Oxidized thioredoxin in the cytosol. ribonucleoside-triphosphate reductase (ATP) (EC 1.17.4.2), encoded by ECOD_RS15680. KEGG R02014; MetaNetX MNXR104070.
- GTP + Reduced thioredoxin → dGTP + H2O + Oxidized thioredoxin in the cytosol. ribonucleoside-triphosphate reductase (GTP) (EC 1.17.4.2), encoded by ECOD_RS15680. KEGG R02020; MetaNetX MNXR104073.
- ATP + H+ + sulfate → 5-adenylyl sulfate(2-) + Diphosphate in the cytosol. Sulfate Adenylyltransferase (EC 2.7.7.4), encoded by 941435.3.4066_9.peg or 941435.3.4067_10.peg. KEGG R00529; MetaNetX MNXR104240.
- 5-adenylyl sulfate(2-) + ATP → ADP + H+ + Phosphoadenosine phosphosulfate in the cytosol. Adenylyl-Sulfate Kinase (EC 2.7.1.25), encoded by 941435.3.4065.peg. Rhea 24155; KEGG R00509; MetaNetX MNXR95159.
- ATP + Thymidine → ADP + dTMP + H+ in the cytosol. Thymidine Kinase (ATP:Thymidine) (EC 2.7.1.145, 2.7.1.21), encoded by ECOD_RS00835. KEGG R01567; MetaNetX MNXR104885.
- ATP + UMP ⇌ ADP + UDP in the cytosol. UMP Kinase (EC 2.7.4.14, 2.7.4.22, 2.7.4.4), no gene assigned. KEGG R00158; MetaNetX MNXR105118.
- L-aspartate + GTP + IMP → N6-(1,2-Dicarboxyethyl)-AMP + GDP + 2 H+ + phosphate in the cytosol. Adenylosuccinate Synthase (EC 6.3.4.4), encoded by 941435.3.2117.peg. Rhea 15756; KEGG R01135; MetaNetX MNXR95495.
- Cytidine + ITP(3-) → CMP + H+ + IDP(3-) in the cytosol. ITPcytidine 5-phosphotransferase (EC 2.7.4.14), encoded by ECOD_RS22340. MetaNetX MNXR73711.
- ATP + IDP(3-) ⇌ ADP + ITP(3-) in the cytosol. Nucleoside-Diphosphate Kinase (ATP:IDP) (EC 2.7.4.6), encoded by ECOD_RS07685. Rhea 30350; KEGG R00722; MetaNetX MNXR101941.
- ATP + GMP ⇌ ADP + GDP in the cytosol. Guanylate Kinase (GMP:ATP) (EC 2.7.4.8), encoded by ECOD_RS14985 or ECOD_RS12425. Rhea 20783; KEGG R00332; MetaNetX MNXR100144.
- GMP + 2 H+ + NADPH → IMP + NADP+ + Ammonium in the cytosol. GMP Reductase (EC 1.7.1.7), encoded by 941435.3.1788.peg. Rhea 17188; KEGG R01134; MetaNetX MNXR100382.
- H2O + IMP + NAD+ → H+ + NADH + Xanthosine 5-phosphate in the cytosol. IMP Dehydrogenase (EC 1.1.1.205), encoded by 941435.3.3816_19.peg. Rhea 11711; KEGG R01130; MetaNetX MNXR100830.
- ATP + L-glutamine + H2O + Xanthosine 5-phosphate → AMP + L-glutamate + GMP + 2 H+ + Diphosphate in the cytosol. GMP Synthase (EC 6.3.5.2), encoded by 941435.3.3817_17.peg. Rhea 11683; KEGG R01231; MetaNetX MNXR100384.
- GMP + H2O → Guanosine + phosphate in the cytosol. 5-Nucleotidase (GMP) (EC 3.1.3.5), encoded by ECOD_RS24045. Rhea 27717; KEGG R01227; MetaNetX MNXR100381.
- Guanosine + H2O → Guanine + D-ribose in the cytosol. Guanosine ribohydrolase (EC 3.2.2.1), encoded by ECOD_RS19560 or ECOD_RS16480. MetaNetX MNXR69180.
- ATP + Guanosine → ADP + GMP + H+ in the cytosol. guanosine kinase (EC 2.7.1.73), encoded by ECOD_RS24060. MetaNetX MNXR2817.
- H2O + Xanthosine 5-phosphate → phosphate + xanthosine in the cytosol. 5-Nucleotidase (XMP) (EC 3.1.3.5), encoded by ECOD_RS24045. Rhea 28533; KEGG R02719; MetaNetX MNXR102029.
- H2O + xanthosine → D-ribose + Xanthine in the cytosol. Xanthosine hydrolase (EC 3.2.2.8), encoded by ECOD_RS19560 or ECOD_RS16480. MetaNetX MNXR70077.